Arginine and proline metabolism in an organism or community that the file does not name
Subsystem of workspaceWorkingMsiModel25Aug (franciscozorrilla/Chalmers-iGEM2018), a genome-scale metabolic model of an organism or community that the file does not name. It holds 51 reactions.

1. HMR_4191, EC 4.1.1.19
   m01365c -> m01303m + m01596c

2. HMR_4424, EC 3.5.3.11
   m01303m + m02040c -> m02812c + m03121c

3. HMR_4075, EC 2.5.1.16
   m02812c + m02870c -> m01116c + m02039c + m02923c

4. HMR_5384, EC 2.4.2.28
   m01116c + m02751c -> m01279c + m02481c

5. HMR_3833, EC 1.5.1.2
   m00559c + m02039c + m02555c -> m02554c + m02770c

6. HMR_4190, EC 1.14.13.39, 1.14.13.165
   m01365c + m02039c + m02555c + m02630c <-> m02040c + m02497c + m02554c

7. HMR_3806, EC 1.2.1.88
   m02040c + m02374c + m02552c -> m01974c + m02039c + m02553c

8. HMR_3807, EC 2.6.1.13
   m01306c + m02658c <-> m01974c + m02374c

9. HMR_3895, EC 2.7.2.11
   m01371c + m01974c -> m01285c + m01976m

10. HMR_8427, EC 2.7.3.2
   m01285c + m01620c + 2 m02039c <-> m01371c + m01619c

11. HMR_4606, EC 6.3.2.11
   m00970c + m01371c + m02125c -> m01334c + m02132c + m02759c

12. HMR_4607, EC 3.4.13.18, 3.4.13.20
   m02040c + m02132c -> m00970c + m02125c

13. HMR_4583, EC 2.1.1.2
   m01619c + m02871c <-> m02036c + m02877c

14. HMR_4073, EC 4.1.1.50
   m02039c + m02877c -> m01596c + m02870c

15. HMR_3956, EC 4.2.1.1
   m01596c + m02040c -> m02039c + m02046c

16. HMR_3835, EC 1.5.1.2
   m00559c + m02039c + m02553c -> m02552c + m02770c

17. HMR_4778, EC 1.5.1.2
   m02552c + m03037c -> m02039c + m02320c + m02553c

18. HMR_3897, EC 1.2.1.41
   m01976m + m02039c + m02555c -> m02374c + m02554c + m02751c

19. HMR_3819, EC 1.2.1.88
   m00559c + m02040c <-> m02374c

20. HMR_4780, EC 1.5.1.2
   m02554c + m03037c <-> m02039c + m02320c + m02555c

21. HMR_3993, EC 1.14.13.39
   m02039c + 2 m02497c + m02555c + 2 m02630c -> 2 m01588c + 2 m02040c + m02554c + 2 m02609c

22. HMR_3809, EC 2.1.3.3
   m01588c + m02751c <-> m01420c + m02658c

23. HMR_4212, EC 4.1.1.17
   m02658c -> m01596c + m02812c

24. HMR_4423, EC 1.4.3.10, 1.4.3.22, 1.4.3.6
   m02040c + m02630c + m02812c -> m00969c + m02041c + m02578c

25. HMR_8603, EC 2.3.1.57
   m01261c + m02812c -> m01597c + m02547c

26. HMR_6929, EC 2.3.1.57
   m01597c + m02504c <-> m01261c + m02926c

27. HMR_6938, EC 2.3.1.57
   m01597c + m02503c <-> m01261c + m02923c

28. HMR_6956
   m01597c + m02501c <-> m01261c + m02504c

29. HMR_6958, EC 1.5.3.13, 1.5.3.16
   m02040c + m02504c + m02630c -> m01250c + m02041c + m02923c

30. HMR_4077, EC 2.5.1.22
   m02870c + m02923c -> m01116c + m02039c + m02926c

31. HMR 4783 (HMR_4783), EC 1.5.99.-
   2 m02039c + m02630c + m03037c -> 2 m02040c + m02320c

32. HMR_3816, EC 3.5.3.1
   m01365c + m02040c -> m02658c + m03121c

33. HMR_4784, EC 1.2.1.88
   2 m02040c + m02320c + m02552c -> m02039c + m02358m + m02553c

34. HMR_4786, EC 2.6.1.1, 2.6.1.23
   m01306c + m02358m -> m00989m + m01974c

35. HMR_8098, EC 2.6.1.21
   m02358m + m02633c -> m00989m + m01370c

36. HMR_6931, EC 1.4.3.21, 1.4.3.22, 1.4.3.6
   m02040c + m02630c + m02926c -> m02041c + m02578c + m02925c

37. HMR_6934, EC 1.4.3.21, 1.4.3.22, 1.4.3.6
   m02040c + m02630c + m02925c -> m02041c + m02578c + m02924c

38. HMR_6941, EC 1.4.3.21, 1.4.3.22, 1.4.3.6
   m02040c + m02630c + m02923c -> m02041c + m02578c + m02921c

39. HMR_6947, EC 1.4.3.21, 1.4.3.22, 1.4.3.6
   m02040c + m02630c + m02921c -> m02041c + m02578c + m02920c

40. HMR_6944, EC 1.4.3.21, 1.4.3.22, 1.4.3.6
   m02040c + m02630c + m02923c -> m02041c + m02578c + m02922c

41. HMR_6950, EC 1.4.3.21, 1.4.3.22, 1.4.3.6
   m02040c + m02630c + m02922c -> m02041c + m02578c + m02920c

42. HMR_6961, EC 1.5.3.13, 1.5.3.16
   m02040c + m02503c + m02630c -> m01250c + m02041c + m02812c

43. HMR_6963, EC 1.5.3.13, 1.5.3.16
   m02040c + m02501c + m02630c -> m01250c + m02041c + m02503c

44. HMR_8096, EC 1.2.1.88
   m02040c + m02320c <-> m02327m

45. HMR_8097, EC 1.2.1.88
   m02040c + m02327m + m02552c -> m02039c + m02358m + m02553c

46. HMR_8604, EC 1.4.3.4
   m02040c + m02547c + m02630c -> m02041c + m02514c + m02578c

47. HMR_8605, EC 1.2.1.3
   m02040c + m02514c + m02552c -> m00952c + m02039c + m02553c

48. HMR_3838, EC 1.5.99.8
   m00559c + m03102m <-> m02770c + m03103m

49. HMR_4776, EC 1.14.11.2
   m01306c + m02630c + m02770c -> m01596c + m02943c + m03037c

50. HMR_8611, EC 1.5.99.8
   m01802c + m02770c -> m00559c + m01803c

51. HMR_8608, EC 1.4.3.3
   m01742c + m02630c -> m00558c + m02041c